One subsystem of AGORA2 Campylobacter coli 2685, a genome-scale metabolic model of Campylobacter coli 2685, version 2.01: 8 reactions and 10 genes.

reaction | equation | compartment | EC | gene rule | PMID
arabinose-5-phosphate isomerase | D-ribulose 5-phosphate(2-) ⇌ D-Arabinose 5-phosphate | cytosol | 5.3.1.13 | CCO112_RS02620 | -
altronate hydrolase | D-Altronate → 2-Dehydro-3-deoxy-D-gluconate + H2O | cytosol | 4.2.1.7 | FOC43_RS05015 [WP_002779463.1] or WP_002793541.1 | -
2-dehydro-3-deoxygluconokinase | 2-Dehydro-3-deoxy-D-gluconate + ATP → 2-Dehydro-3-deoxy-D-gluconate 6-phosphate + ADP + H+ | cytosol | 2.7.1.178, 2.7.1.45 | CCO112_RS03385 | -
D ribose aldose ketose isomerase | D-ribose ⇌ D-ribulose | cytosol | - | CCO112_RS07715 | -
D-Galactono-1,4-lactone hydroxyacylhydrolase | gamma-D-Galactonolactone + H2O ⇌ D-Galactonate + H+ | cytosol | - | WP_002794049.1 | -
ATP:D-galacturonate 1-phosphotransferase | ATP + D-Galacturonate ⇌ ADP + D-Galacturonate 1-phosphate | cytosol | - | WP_002794284.1 | -
L-ribulose-5-phosphate 3-epimerase | L-Ribulose 5-phosphate ⇌ L-Xylulose 5-phosphate | cytosol | 5.1.3.22, 5.-.-.- | 887318.3.538_38.peg | -
xylose isomerase | aldehydo-D-xylose ⇌ D-xylulose | cytosol | 5.3.1.5 | CCO112_RS04090 or WP_002791443.1 | -

Subsystem: Pentose and glucuronate interconversions